Methionine and cysteine metabolism in Rothia aeria F0474
Subsystem of AGORA 1.03 Rothia aeria F0474, a genome-scale metabolic model of Rothia aeria F0474. It holds 17 reactions and 15 genes.

1. Methyltransferase
   5 Methyltetrahydropteroyltri L glutamate + S-Adenosyl-L-homocysteine + H+ ⇌ S-Adenosyl-L-methionine + Tetrahydropteroyltri L glutamate  (cytosol)
   Genes: g.24422.CDS.2013

2. S-adenosylhomocysteine nucleosidase reversible, EC 3.2.2.9
   S-Adenosyl-L-homocysteine + H2O ⇌ Adenine + S-Ribosyl-L-homocysteine  (cytosol)
   Genes: g.24422.CDS.1973 and g.24422.CDS.1973

3. S-ribosylhomocysteine cleavage enzyme, EC 4.4.1.21
   S-Ribosyl-L-homocysteine → 4,5-dihydroxy-2,3-pentanedione + L-homocysteine  (cytosol)
   Genes: g.24422.CDS.2019

4. O-Acetyl-L-homoserine acetate-lyase
   O-Acetyl-L-homoserine + Reduced thioredoxin + thiosulfate(2-) ⇌ acetate + H+ + L-homocysteine + Sulfite + Oxidized thioredoxin  (cytosol)
   Genes: 1125724.3.peg.1041 or 1125724.3.peg.1533

5. cysteine synthase (Thiosulfate)
   O-Acetyl-L-serine + Reduced thioredoxin + thiosulfate(2-) ⇌ acetate + L-cysteine + H+ + Sulfite + Oxidized thioredoxin  (cytosol)
   Genes: 1125724.3.peg.839

6. O-Acetyl-L-homoserine succinate-lyase (adding cysteine), EC 2.5.1.48
   O-Acetyl-L-homoserine + L-cysteine → acetate + L-cystathionine + H+  (cytosol)
   Genes: 1125724.3.peg.689

7. O-succinylhomoserine lyase reversible
   L-cysteine + O-Succinyl-L-homoserine ⇌ L-cystathionine + H+ + Succinate  (cytosol)
   Genes: 1125724.3.peg.689

8. O-succinylhomoserine lyase (elimination), reversible, EC 2.5.1.48, 4.2.99.9, 4.3.1
   H2O + O-Succinyl-L-homoserine ⇌ 2-Oxobutanoate + H+ + Ammonium + Succinate  (cytosol)
   Genes: g.24422.CDS.821

9. 5 methyltetrahydropteroyltriglutamate homocysteine S methyltransferase
   5 Methyltetrahydropteroyltri L glutamate + L-homocysteine → L-methionine + Tetrahydropteroyltri L glutamate  (cytosol)
   Genes: 1125724.3.peg.2088

10. Methionine Adenosyltransferase, EC 2.5.1.6
   ATP + H2O + L-methionine → S-Adenosyl-L-methionine + phosphate + Diphosphate  (cytosol)
   Genes: g.24422.CDS.529

11. homoserine O-trans-acetylase, EC 2.3.1.31
   Acetyl-CoA + L-homoserine ⇌ O-Acetyl-L-homoserine + CoA  (cytosol)
   Genes: 1125724.3.peg.1040

12. O-acetylhomoserine (thiol)-lyase, EC 2.5.1.49
   O-Acetyl-L-homoserine + Hydrogen sulfide → acetate + H+ + L-homocysteine  (cytosol)
   Genes: 1125724.3.peg.1041 or 1125724.3.peg.1533

13. 3-Mercaptolactate:NAD+ Oxidoreductase
   3-Mercaptolactate + NAD+ ⇌ H+ + 3-mercaptopyruvate + NADH  (cytosol)
   Genes: g.24422.CDS.1203 or g.24422.CDS.68

14. Serine acetyltransferase (EC 2.3.1.30)
   Acetyl-CoA + L-serine → O-Acetyl-L-serine + CoA  (cytosol)
   Genes: 1125724.3.peg.840

15. cysteine synthase, EC 2.5.1.47, 2.5.1.65
   O-Acetyl-L-serine + Hydrogen sulfide → acetate + L-cysteine + H+  (cytosol)
   Genes: 1125724.3.peg.839

16. O-succinylhomoserine lyase (H2S), irreversible, EC 2.5.1.-, 2.5.1.48
   Hydrogen sulfide + O-Succinyl-L-homoserine → H+ + L-homocysteine + Succinate  (cytosol)
   Genes: 1125724.3.peg.689

17. L-Serine Ammonia-Lyase Ec:4.3.1.17
   L-serine → Ammonium + pyruvate  (cytosol)
   Genes: g.24422.CDS.173

Genes: g.24422.CDS.2013, g.24422.CDS.1973, 1125724.3.peg.1041, 1125724.3.peg.1533, 1125724.3.peg.839, 1125724.3.peg.1040, g.24422.CDS.1203, g.24422.CDS.68, g.24422.CDS.529, 1125724.3.peg.689, 1125724.3.peg.2088, g.24422.CDS.2019, 1125724.3.peg.840, g.24422.CDS.821, g.24422.CDS.173